# Cyanoamino acid metabolism - Achromobacter sp. E1
KEGG pathway achm00460
Organism: Achromobacter sp. E1 (Prokaryotes > Bacteria > Betaproteobacteria > Achromobacter)
Genes are placed on KEGG's reference pathway by orthology. The organism may not use every step.
Only part of this genome's gene assignments is listed here.
Class: Metabolism > Metabolism of other amino acids

[Reactions]
* Formamide => Ammonia. Formamide + H2O <=> Formate + Ammonia (R00524, EC 3.5.1.49). Catalysed by formamidase: fmdA (V6V88_01165), fmdA (V6V88_16980).
* 3-Cyano-L-alanine => gamma-Glutamyl-beta-cyanoalanine. 3-Cyano-L-alanine + L-Glutamate <=> gamma-Glutamyl-beta-cyanoalanine + H2O (R03970, EC 2.3.2.2). Catalysed by gamma-glutamyltranspeptidase / glutathione hydrolase: V6V88_05850.
* 3-Aminopropiononitrile => gamma-Glutamyl-beta-aminopropiononitrile. 3-Aminopropiononitrile + L-Glutamate <=> gamma-Glutamyl-beta-aminopropiononitrile + H2O (R03971, EC 2.3.2.2). Catalysed by gamma-glutamyltranspeptidase / glutathione hydrolase: V6V88_05850.
* Glycine <=> L-Serine. 5,10-Methylenetetrahydrofolate + Glycine + H2O <=> Tetrahydrofolate + L-Serine (R00945, EC 2.1.2.1). Catalysed by glycine hydroxymethyltransferase: glyA (V6V88_02900).
